# Cardiolipin Biosynthesis CL(14:0/i-19:0/i-21:0/a-25:0) (SMP0204194)

Organism: Homo sapiens
Category: Metabolite Pathway / Metabolic

## Reactions among these elements
1. Dihydroxyacetone phosphate + NADH => Glycerol 3-phosphate + NAD; catalyst: Glycerol-3-phosphate dehydrogenase [NAD(+)], cytoplasmic (GPD1)
2. Tetradecanoyl-CoA  + Glycerol 3-phosphate => Coenzyme A + LysoPA(14:0/0:0); catalyst: Glycerol-3-phosphate acyltransferase (GPAM), glycerol-3-phosphate acyltransferase

## Proteins
Glycerol-3-phosphate dehydrogenase [NAD(+)], cytoplasmic (GPD1, P21695); 1-Acyl-sn-glycerol-3-phosphate acyltransferase epsilon (AGPAT5, Q9NUQ2); Phosphatidate cytidylyltransferase 2 (CDS2, O95674); CDP-diacylglycerol--glycerol-3-phosphate 3-phosphatidyltransferase, mitochondrial (PGS1, Q32NB8); Phosphatidylglycerophosphatase and protein-tyrosine phosphatase 1 (PTPMT1, Q8WUK0); Cardiolipin synthase (CRLS1, Q9UJA2); Glycerol-3-phosphate acyltransferase

## Genes in the diagram
GPAM

## Metabolites
CDP-DG(i-21:0/a-25:0); Coenzyme A; Cytidine monophosphate; Cytidine triphosphate; Dihydroxyacetone phosphate; Glycerol 3-phosphate; Hydrogen Ion; Isononadecanoyl-CoA; LysoPA(14:0/0:0); NAD; NADH; PG(16:0/16:0); PGP(14:0/i-19:0); Phosphate; Pyrophosphate; Tetradecanoyl-CoA ; Water

## Description
Cardiolipin (CL) is an important component of the inner mitochondrial membrane where it constitutes about 20% of the total lipid composition. It is essential for the optimal function of numerous enzymes that are involved in mitochondrial energy metabolism (Wikipedia). Cardiolipin biosynthesis occurs mainly in the mitochondria, but there also exists an alternative synthesis route for CDP-diacylglycerol that takes place in the endoplasmic reticulum. This second route may supplement this pathway. All membrane-localized enzymes are coloured dark green in the image. First, dihydroxyacetone phosphate (or glycerone phosphate) from glycolysis is used by the cytosolic enzyme glycerol-3-phosphate dehydrogenase [NAD(+)] to synthesize sn-glycerol 3-phosphate. Second, the mitochondrial outer membrane enzyme glycerol-3-phosphate acyltransferase esterifies an acyl-group to the sn-1 position of sn-glycerol 3-phosphate to form 1-acyl-sn-glycerol 3-phosphate (lysophosphatidic acid or LPA). Third, the enzyme 1-acyl-sn-glycerol-3-phosphate acyltransferase converts LPA into phosphatidic acid (PA or 1,2-diacyl-sn-glycerol 3-phosphate) by esterifying an acyl-group to the sn-2 position of the glycerol backbone. PA is then transferred to the inner mitochondrial membrane to continue cardiolipin synthesis. Fourth, magnesium-dependent phosphatidate cytidylyltransferase catalyzes the conversion of PA into CDP-diacylglycerol. Fifth, CDP-diacylglycerol--glycerol-3-phosphate 3-phosphatidyltransferase synthesizes phosphatidylglycerophosphate (PGP). Sixth, phosphatidylglycerophosphatase and protein-tyrosine phosphatase dephosphorylates PGP to form phosphatidylglycerol (PG). Last, cardiolipin synthase catalyzes the synthesis of cardiolipin by transferring a phosphatidyl group from a second CDP-diacylglycerol to PG. It requires a divalent metal cation cofactor.

## References
PMID 16678169, PMID 21173190, PMID 22409430, PMID 16460752, PMID 24549054, PMID 7772607, PMID 14702039, PMID 17974005